One subsystem of MegaModel for ASV00027 from 2 GCFs (ModelSEED/ProjectNotebooks), a genome-scale metabolic model of an organism or community that the file does not name: 41 reactions and 23 genes.
The model file names no subsystems; reactions are grouped by the subsystem or pathway that their identifiers have in BiGG, VMH, KEGG or MetaCyc, so a group may be only a fragment of its pathway.

reaction | equation | compartment | EC | gene rule | PMID
3-oxoacyl-[acyl-carrier-protein] reductase (n-C4:0) | Acetoacetyl-ACP + H+ + NADPH <=> (3R)-3-Hydroxyacyl-[acyl-carrier protein] + NADP+ | cytosol | 1.1.1.100 | g.3277.peg.1959 | -
enoyl-[acyl-carrier-protein] reductase (NADH) (n-C10:0) | trans-Dec-2-enoyl-[acyl-carrier protein] + H+ + NADH => Decanoyl-ACP (n-C10:0ACP) + NAD+ | cytosol | 1.3.1.9 | g.3277.peg.601 or g.3277.peg.937 | -
3-oxoacyl-[acyl-carrier-protein] synthase (n-C12:0) | Decanoyl-ACP (n-C10:0ACP) + H+ + Malonyl-[acyl-carrier protein] => 3-Oxododecanoyl-[acyl-carrier protein] + acyl carrier protein + CO2 | cytosol | 2.3.1.41 | g.3277.peg.1752 and g.3277.peg.1793 | -
3-oxoacyl-[acyl-carrier-protein] reductase (n-C12:0) | 3-Oxododecanoyl-[acyl-carrier protein] + H+ + NADPH <=> (R)-3-Hydroxydodecanoyl-[acyl-carrier protein] + NADP+ | cytosol | 1.1.1.100 | g.3277.peg.1959 | -
enoyl-[acyl-carrier-protein] reductase (NADH) (n-C12:0) | trans-Dodec-2-enoyl-[acyl-carrier protein] + H+ + NADH => Dodecanoyl-ACP (n-C12:0ACP) + NAD+ | cytosol | 1.3.1.9 | g.3277.peg.937 or g.3277.peg.601 | -
3-oxoacyl-[acyl-carrier-protein] synthase (n-C14:0) | Dodecanoyl-ACP (n-C12:0ACP) + H+ + Malonyl-[acyl-carrier protein] => 3-Oxotetradecanoyl-[acyl-carrier protein] + acyl carrier protein + CO2 | cytosol | 2.3.1.41 | g.3277.peg.1793 and g.3277.peg.1752 | -
3-oxoacyl-[acyl-carrier-protein] reductase (n-C14:0) | 3-Oxotetradecanoyl-[acyl-carrier protein] + H+ + NADPH <=> (R)-3-Hydroxytetradecanoyl-[acyl-carrier protein] + NADP+ | cytosol | 1.1.1.100 | g.3277.peg.1959 | -
enoyl-[acyl-carrier-protein] reductase (NADH) (n-C14:0) | trans-Tetradec-2-enoyl-[acyl-carrier protein] + H+ + NADH => Myristoyl-ACP (n-C14:0ACP) + NAD+ | cytosol | 1.3.1.9 | g.3277.peg.937 or g.3277.peg.601 | -
3-oxoacyl-[acyl-carrier-protein] synthase (n-C16:0) | Myristoyl-ACP (n-C14:0ACP) + H+ + Malonyl-[acyl-carrier protein] => 3-Oxohexadecanoyl-[acyl-carrier protein] + acyl carrier protein + CO2 | cytosol | 2.3.1.41 | g.3277.peg.1752 and g.3277.peg.1793 | -
3-oxoacyl-[acyl-carrier-protein] reductase (n-C16:0) | 3-Oxohexadecanoyl-[acyl-carrier protein] + H+ + NADPH <=> R-3-hydroxypalmitoyl-[acyl-carrier protein] + NADP+ | cytosol | 1.1.1.100 | g.3277.peg.1959 | -
enoyl-[acyl-carrier-protein] reductase (NADH) (n-C16:0) | trans-Hexadec-2-enoyl-[acyl-carrier protein] + H+ + NADH => NAD+ + Palmitoyl-ACP (n-C16:0ACP) | cytosol | 1.3.1.9 | g.3277.peg.937 or g.3277.peg.601 | -
3-oxoacyl-[acyl-carrier-protein] synthase (n-C18:0) | Palmitoyl-ACP (n-C16:0ACP) + H+ + Malonyl-[acyl-carrier protein] => 3-Oxooctadecanoyl-[acyl-carrier protein] + acyl carrier protein + CO2 | cytosol | 2.3.1.41 | g.3277.peg.1752 and g.3277.peg.1793 | -
3-oxoacyl-[acyl-carrier-protein] reductase (n-C18:0) | 3-Oxooctadecanoyl-[acyl-carrier protein] + H+ + NADPH <=> (R)-3-Hydroxyoctadecanoyl-[acyl-carrier protein] + NADP+ | cytosol | 1.1.1.100 | g.3277.peg.1959 | -
enoyl-[acyl-carrier-protein] reductase (NADH) (n-C18:0) | trans-octadec-2-enoyl-[acyl-carrier protein] + H+ + NADH => NAD+ + Octadecanoyl-ACP (n-C18:0ACP) | cytosol | 1.3.1.9 | g.3277.peg.601 or g.3277.peg.937 | -
enoyl-[acyl-carrier-protein] reductase (NADH) (n-C4:0) | But-2-enoyl-[acyl-carrier protein] + H+ + NADH => Butyryl-ACP (n-C4:0ACP) + NAD+ | cytosol | 1.3.1.9 | g.3277.peg.937 or g.3277.peg.601 | -
3-oxoacyl-[acyl-carrier-protein] synthase (n-C6:0) | Butyryl-ACP (n-C4:0ACP) + H+ + Malonyl-[acyl-carrier protein] => 3-Oxohexanoyl-[acyl-carrier protein] + acyl carrier protein + CO2 | cytosol | 2.3.1.41 | g.3277.peg.1752 and g.3277.peg.1793 | -
3-oxoacyl-[acyl-carrier-protein] reductase (n-C6:0) | 3-Oxohexanoyl-[acyl-carrier protein] + H+ + NADPH <=> (R)-3-Hydroxyhexanoyl-[acyl-carrier protein] + NADP+ | cytosol | 1.1.1.100 | g.3277.peg.1959 | -
enoyl-[acyl-carrier-protein] reductase (NADH) (n-C6:0) | trans-Hex-2-enoyl-[acyl-carrier protein] + H+ + NADH => Hexanoyl-ACP (n-C6:0ACP) + NAD+ | cytosol | 1.3.1.9 | g.3277.peg.601 or g.3277.peg.937 | -
3-oxoacyl-[acyl-carrier-protein] synthase (n-C8:0) | Hexanoyl-ACP (n-C6:0ACP) + H+ + Malonyl-[acyl-carrier protein] => 3-Oxooctanoyl-[acyl-carrier protein] + acyl carrier protein + CO2 | cytosol | 2.3.1.41 | g.3277.peg.1793 and g.3277.peg.1752 | -
3-oxoacyl-[acyl-carrier-protein] reductase (n-C8:0) | 3-Oxooctanoyl-[acyl-carrier protein] + H+ + NADPH <=> (R)-3-Hydroxyoctanoyl-[acyl-carrier protein] + NADP+ | cytosol | 1.1.1.100 | g.3277.peg.1959 | -
enoyl-[acyl-carrier-protein] reductase (NADH) (n-C8:0) | trans-Oct-2-enoyl-[acyl-carrier protein] + H+ + NADH => NAD+ + Octanoyl-ACP (n-C8:0ACP) | cytosol | 1.3.1.9 | g.3277.peg.601 or g.3277.peg.937 | -
3-oxoacyl-[acyl-carrier-protein] synthase (n-C10:0) | Malonyl-[acyl-carrier protein] + Octanoyl-ACP (n-C8:0ACP) + H+ => CO2 + 3-Oxodecanoyl-[acyl-carrier protein] + acyl carrier protein | cytosol | 2.3.1.41 | g.3277.peg.1793 and g.3277.peg.1752 | -
3-oxoacyl-[acyl-carrier-protein] reductase (n-C10:0) | 3-Oxodecanoyl-[acyl-carrier protein] + H+ + NADPH <=> (R)-3-Hydroxydecanoyl-[acyl-carrier protein] + NADP+ | cytosol | 1.1.1.100 | g.3277.peg.1959 | -
glucosamine-1-phosphate N-acetyltransferase | D-Glucosamine 1-phosphate + Acetyl-CoA => N-Acetyl-D-glucosamine 1-phosphate + CoA + H+ | cytosol | 2.3.1.157 | 762966.3.2493_5_4.peg | -
UDP-N-Acetylglucosamine Diphosphorylase | N-Acetyl-D-glucosamine 1-phosphate + H+ + UTP => Diphosphate + UDP-N-acetyl-alpha-D-glucosamine(2-) | cytosol | 2.7.7.23 | 762966.3.2493_5_4.peg | -
UDP-N-acetylglucosamine-N-acetylmuramyl-(pentapeptide)pyrophosphoryl-undecaprenol N-acetylglucosamine transferase | UDP-N-acetyl-alpha-D-glucosamine(2-) + Undecaprenyl-diphospho-N-acetylmuramoyl-L-alanyl-D-glutamyl-meso-2,6-diaminopimeloyl-D-alanyl-D-alanine => H+ + Undecaprenyl-diphospho-N-acetylmuramoyl-(N-acetylglucosamine)-L-ala-D-glu-meso-2,6-diaminopimeloyl-D-ala-D-ala + UDP | cytosol | 2.4.1.227 | g.3277.peg.1229 | -
Glucose-1-Phosphate Thymidylyltransferase | D-Glucose 1-phosphate + dTTP + H+ => dTDP-glucose(2-) + Diphosphate | cytosol | 2.7.7.24 | g.3277.peg.1346 | -
DTDPglucose 4, 6-Dehydratase | dTDP-glucose(2-) => dTDP-4-dehydro-6-deoxy-alpha-D-glucose(2-) + H2O | cytosol | 4.2.1.46 | g.3277.peg.1408 | -
DTDP-4-Dehydrorhamnose 3, 5-Epimerase | dTDP-4-dehydro-6-deoxy-alpha-D-glucose(2-) => dTDP-4-dehydro-6-deoxy-L-mannose(2-) | cytosol | 5.1.3.13 | g.3277.peg.1460 | -
Glutamine-Fructose-6-Phosphate Transaminase | D-Fructose 6-phosphate + L-glutamine => D-Glucosamine 6-phosphate + L-glutamate | cytosol | 2.6.1.16 | 762966.3.2492.peg | -
phosphoglucosamine mutase | D-Glucosamine 1-phosphate <=> D-Glucosamine 6-phosphate | cytosol | 5.4.2.10 | 762966.3.2325_3.peg or 762966.3.379_3.peg | -
glutamate racemase | D-Glutamate <=> L-glutamate | cytosol | 5.1.1.3 | 762966.3.412.peg | -
Myo-Inositol 1-Phosphatase | 1D-myo-inositol 1-phosphate(2-) + H2O => myo-inositol + phosphate | cytosol | 3.1.3.25 | g.3277.peg.2088 | -
UDP-N-acetylenolpyruvoylglucosamine reductase | H+ + NADPH + UDP-N-acetyl-3-O-(1-carboxyvinyl)-D-glucosamine => NADP+ + UDP-N-acetylmuramate | cytosol | 1.1.1.158 | g.3277.peg.1615 | -
UDP-N-acetylmuramoyl-L-alanine synthetase | UDP-N-acetylmuramate + L-alanine + ATP => ADP + H+ + phosphate + UDP-N-acetylmuramoyl-L-alanine | cytosol | 6.3.2.8 | g.3277.peg.1975 | -
UDP-N-acetylmuramoyl-L-alanyl-D-glutamate synthetase | UDP-N-acetylmuramoyl-L-alanine + ATP + D-Glutamate => ADP + H+ + phosphate + UDP-N-acetylmuramoyl-L-alanyl-D-glutamate | cytosol | 6.3.2.9 | g.3277.peg.1045 | -
UDP-N-acetylmuramoyl-L-alanyl-D-glutamyl-meso-2,6-diaminopimelate synthetase | UDP-N-acetylmuramoyl-L-alanyl-D-glutamate + meso-2,6-Diaminoheptanedioate + ATP => UDP-N-acetylmuramoyl-L-alanyl-D-gamma-glutamyl-meso-2,6-diaminopimelate + ADP + H+ + phosphate | cytosol | 6.3.2.13 | g.3277.peg.1511 | -
UDP-N-acetylmuramoyl-L-alanyl-D-glutamyl-meso-2,6-diaminopimeloyl-D-alanyl-D-alanine synthetase | D-Alanyl-D-alanine + ATP + UDP-N-acetylmuramoyl-L-alanyl-D-gamma-glutamyl-meso-2,6-diaminopimelate => ADP + H+ + phosphate + UDP-N-acetylmuramoyl-L-alanyl-D-glutamyl-meso-2,6-diaminopimeloyl-D-alanyl-D-alanine | cytosol | 6.3.2.15 | g.3277.peg.1359 | -
phospho-N-acetylmuramoyl-pentapeptide-transferase (meso-2,6-diaminopimelate) | UDP-N-acetylmuramoyl-L-alanyl-D-glutamyl-meso-2,6-diaminopimeloyl-D-alanyl-D-alanine + Undecaprenyl phosphate => Undecaprenyl-diphospho-N-acetylmuramoyl-L-alanyl-D-glutamyl-meso-2,6-diaminopimeloyl-D-alanyl-D-alanine + UMP | cytosol | 2.7.8.13 | g.3277.peg.1161 | -
undecaprenyl-diphosphatase | H2O + Undecaprenyl diphosphate => H+ + phosphate + Undecaprenyl phosphate | cytosol | 3.6.1.27 | g.3277.peg.158 | -
UDPgalactopyranose mutase | UDP-D-galactose(2-) => UDP-D-galacto-1,4-furanose | cytosol | 5.4.99.9 | g.3277.peg.1708 | -

Subsystem: Cell Envelope Biosynthesis